A KEGG organism pathway
Organism: Pseudomonas sp. J380
Projected from a reference pathway through KEGG orthologs, so not all of it need apply to this organism.
Only part of this genome's gene assignments is listed here.

Reactions
4-Methylcatechol => 3-Methyl-cis,cis-hexadienedioate. 4-Methylcatechol + Oxygen <=> 3-Methyl-cis,cis-hexadienedioate (R05299, EC 1.13.11.1). Catalysed by catechol 1,2-dioxygenase: catA (FXO12_23795).

Name of this pathway: Toluene degradation - Pseudomonas sp. J380
KEGG pathway pssj00623
Class: Metabolism > Xenobiotics biodegradation and metabolism
